Biosynthesis of vancomycin group antibiotics in Escherichia coli (strain K12 / DH10B)
Subsystem of Path2Models BMID000000141304, a genome-scale metabolic model of Escherichia coli (strain K12 / DH10B). It holds 1 reaction and 2 genes.
The model assigns no subsystems; reactions are grouped by the KEGG pathway of their KEGG reaction, so a group may be only a fragment of its pathway. Arrows are two-way because the pipeline did not curate directions.

- H2O + dTDP-4-dehydro-6-deoxy-alpha-D-glucose <=> dTDP-alpha-D-glucose in the intracellular. dTDPglucose 4,6-hydro-lyase (EC 4.2.1.46), encoded by ECDH10B_2191 or ECDH10B_3977.

Genes: ECDH10B_2191, ECDH10B_3977